tetradecanoate biosynthesis (mitochondria) in an organism or community that the file does not name
Subsystem of output_orthofinder_from_CFT073 (PaulineGHG/aucomana), a genome-scale metabolic model of an organism or community that the file does not name. It holds 6 reactions and 1 gene.

1. (3R)-3-hydroxybutanoyl-[acyl-carrier-protein] hydratase (4.2.1.58-RXN)
   a (3R)-3-hydroxybutanoyl-[acp] → H2O + a (2E)-but-2-enoyl-[acp]  (cytosol)
   Genes: SF0954

2. 3-hydroxydecanoyl-[acyl-carrier-protein] dehydratase (4.2.1.59-RXN)
   a (3R)-3-hydroxyoctanoyl-[acp] → a (2E)-oct-2-enoyl-[acp] + H2O  (cytosol)
   Genes: SF0954

3. 3-hydroxydecanoyl-[acyl-carrier-protein] dehydratase (RXN-9520)
   a (3R)-3-hydroxyhexanoyl-[acp] → a (2E)-hex-2-enoyl-[acp] + H2O  (cytosol)
   Genes: SF0954

4. 3-hydroxydecanoyl-[acyl-carrier-protein] dehydratase (RXN-9533)
   a (3R)-3-hydroxydodecanoyl-[acp] → a (2E)-dodec-2-enoyl-[acp] + H2O  (cytosol)
   Genes: SF0954

5. 3-hydroxydecanoyl-[acyl-carrier-protein] dehydratase (RXN-9537)
   a (3R)-3-hydroxytetradecanoyl-[acp] → a (2E)-tetradec-2-enoyl-[acp] + H2O  (cytosol)
   Genes: SF0954

6. 3-hydroxydecanoyl-[acyl-carrier-protein] dehydratase (RXN-9655)
   a (3R)-3-hydroxydecanoyl-[acp] → a (2E)-dec-2-enoyl-[acp] + H2O  (cytosol)
   Genes: SF0954